One subsystem of GCF_009876375.1 (pascalaldo/bigg_models_data), a genome-scale metabolic model of an organism or community that the file does not name: 11 reactions and 8 genes.
The model file names no subsystems; reactions are grouped by the subsystem or pathway that their identifiers have in BiGG, VMH, KEGG or MetaCyc, so a group may be only a fragment of its pathway.

- 2 Phosphatidylglycerol (dihexadecanoyl, n-C16:0) ⇌ Cardiolipin (tetrahexadecanoyl, n-C16:0) + Glycerol in the cytosol. Cardiolipin synthase (n-C16:0), encoded by CLOINNGCF_009876375_01805. MetaNetX MNXR96784.
- CDP-1,2-dihexadecanoylglycerol + Phosphatidylglycerol (dihexadecanoyl, n-C16:0) ⇌ Cardiolipin (tetrahexadecanoyl, n-C16:0) + CMP + H+ in the cytosol. CLS, no gene assigned.
- 1,2-Diacyl-sn-glycerol (dihexadecanoyl, n-C16:0) + ATP → ADP + H+ + 1,2-dihexadecanoyl-sn-glycerol 3-phosphate in the cytosol. Diacylglycerol kinase (n-C16:0) (EC 2.7.1.107), encoded by CLOINNGCF_009876375_14820. MetaNetX MNXR97094.
- CTP + H+ + 1,2-dihexadecanoyl-sn-glycerol 3-phosphate → CDP-1,2-dihexadecanoylglycerol + Diphosphate in the cytosol. CDP-diacylglycerol synthetase (n-C16:0) (EC 2.7.7.41), encoded by CLOINNGCF_009876375_06635 or CLOINNGCF_009876375_09430. MetaNetX MNXR97157.
- CDP-1,2-dihexadecanoylglycerol + Glycerol 3-phosphate → CMP + H+ + Phosphatidylglycerophosphate (dihexadecanoyl, n-C16:0) in the cytosol. Phosphatidylglycerol synthase (n-C16:0) (EC 2.7.8.5), encoded by CLOINNGCF_009876375_13185. MetaNetX MNXR102592.
- Dihydroxyacetone phosphate + H+ + NADH ⇌ Glycerol 3-phosphate + NAD+ in the cytosol. Glycerol 3 phosphate dehydrogenase  NAD (EC 1.1.1.8, 1.1.1.94), encoded by CLOINNGCF_009876375_11970 or CLOINNGCF_009876375_16475. Rhea 11092, 11093; KEGG R00842; MetaNetX MNXR99876.
- H2O + Phosphatidylglycerophosphate (dihexadecanoyl, n-C16:0) → Phosphatidylglycerol (dihexadecanoyl, n-C16:0) + Phosphate in the periplasm. Phosphatidylglycerol phosphate phosphatase (periplasm, n-C16:0) (EC 3.1.3.27), no gene assigned. MetaNetX MNXR102563.
- 2 Phosphatidylglycerol (dihexadecanoyl, n-C16:0) ⇌ Cardiolipin (tetrahexadecanoyl, n-C16:0) + Glycerol in the periplasm. Cardiolipin synthase (periplasmic, n-C16:0), no gene assigned. MetaNetX MNXR96784.
- Cardiolipin (tetrahexadecanoyl, n-C16:0) + H2O → H+ + 1,2-dihexadecanoyl-sn-glycerol 3-phosphate + Phosphatidylglycerol (dihexadecanoyl, n-C16:0) in the periplasm. Cardiolipin hydrolase (periplasm, n-C16:0), no gene assigned. MetaNetX MNXR96777.
- H2O + 1,2-dihexadecanoyl-sn-glycerol 3-phosphate → 1,2-Diacyl-sn-glycerol (dihexadecanoyl, n-C16:0) + Phosphate in the periplasm. Phosphatidate phosphatase (periplasmic, n-C16:0) (EC 3.1.3.4), no gene assigned. MetaNetX MNXR102350.
- 5 H+ + 3 NADH + Sulfite → 3 H2O + Hydrogen sulfide + 3 NAD+ in the cytosol. Sulfite reductase, encoded by CLOINNGCF_009876375_08350. KEGG R10146; MetaNetX MNXR104457.

Subsystem: Glycerophospholipid metabolism